Pathway: Arginine biosynthesis - Cellulophaga lytica DSM 7489
KEGG pathway cly00220
Organism: Cellulophaga lytica DSM 7489 (Prokaryotes > Bacteria > Bacteroidota > Cellulophaga)
Derived from the reference map by orthology, which does not show that the pathway is active here.
Class: Metabolism > Amino acid metabolism

## Arginine biosynthesis, glutamate => acetylcitrulline => arginine (module M00845, partly present)
Step 1: L-Glutamate => N-Acetyl-L-glutamate. Reaction R00259. No gene is listed for this step.
Step 2: N-Acetyl-L-glutamate => N-Acetyl-L-glutamate 5-phosphate. ATP + N-Acetyl-L-glutamate <=> ADP + N-Acetyl-L-glutamate 5-phosphate (R02649, EC 2.7.2.8). Catalysed by acetylglutamate kinase: Celly_0827.
Step 3: N-Acetyl-L-glutamate 5-phosphate => N-Acetyl-L-glutamate 5-semialdehyde. N-Acetyl-L-glutamate 5-semialdehyde + Orthophosphate + NADP+ <=> N-Acetyl-L-glutamate 5-phosphate + NADPH + H+ (R03443, EC 1.2.1.38). Catalysed by N-acetyl-gamma-glutamyl-phosphate reductase: Celly_0823.
Step 4: N-Acetyl-L-glutamate 5-semialdehyde => N-Acetylornithine. N-Acetylornithine + 2-Oxoglutarate <=> N-Acetyl-L-glutamate 5-semialdehyde + L-Glutamate (R02283, EC 2.6.1.11). Catalysed by acetylornithine/N-succinyldiaminopimelate aminotransferase: Celly_0281, Celly_0825.
Step 5: N-Acetylornithine + Carbamoyl phosphate => N-Acetyl-L-citrulline. Reaction R07245. No gene is listed for this step.
Step 6: N-Acetyl-L-citrulline => L-Citrulline. N-Acetyl-L-citrulline + H2O <=> Acetate + L-Citrulline (R09107, EC 3.5.1.16). Catalysed by acetylornithine deacetylase: Celly_0828.
Step 7: L-Citrulline + L-Aspartate => N-(L-Arginino)succinate. ATP + L-Citrulline + L-Aspartate <=> AMP + Diphosphate + N-(L-Arginino)succinate (R01954, EC 6.3.4.5). Catalysed by argininosuccinate synthase: Celly_0822.
Step 8: N-(L-Arginino)succinate => L-Arginine + Fumarate. N-(L-Arginino)succinate <=> Fumarate + L-Arginine (R01086, EC 4.3.2.1). Catalysed by argininosuccinate lyase: Celly_0829.

## Ornithine-ammonia cycle (module M00978, partly present)
Step 1: Ammonia => L-Glutamine. ATP + L-Glutamate + Ammonia <=> ADP + Orthophosphate + L-Glutamine (R00253, EC 6.3.1.2). Catalysed by glutamine synthetase: Celly_2396, Celly_2397.
Step 2: L-Glutamine => Carbamoyl phosphate. 2 ATP + L-Glutamine + HCO3- + H2O <=> 2 ADP + Orthophosphate + L-Glutamate + Carbamoyl phosphate (R00575, EC 6.3.5.5). Catalysed by carbamoyl-phosphate synthase large subunit: Celly_0164, Celly_2615; carbamoyl-phosphate synthase small subunit: Celly_2174.
Step 3: Carbamoyl phosphate => L-Citrulline. Reaction R01398. No gene is listed for this step.
Step 4: L-Citrulline => N-(L-Arginino)succinate. Reaction R01954 (Celly_0822), as in step 7 of module M00845.
Step 5: N-(L-Arginino)succinate => L-Arginine. Reaction R01086 (Celly_0829), as in step 8 of module M00845.
Step 6: L-Arginine => CO2 + Ammonia. Reaction R13308. No gene is listed for this step.

## Further reactions
  N-Acetylornithine => L-Ornithine. N-Acetylornithine + H2O <=> Acetate + L-Ornithine (R00669, EC 3.5.1.16). Catalysed by acetylornithine deacetylase: Celly_0828.
  L-Glutamate <=> Ammonia. L-Glutamate + NAD+ + H2O <=> 2-Oxoglutarate + Ammonia + NADH + H+ (R00243, EC 1.4.1.3). Catalysed by glutamate dehydrogenase (NAD(P)+): Celly_1161.
  L-Glutamate <=> Ammonia. L-Glutamate + NADP+ + H2O <=> 2-Oxoglutarate + Ammonia + NADPH + H+ (R00248, EC 1.4.1.3, 1.4.1.4). Catalysed by glutamate dehydrogenase (NAD(P)+): Celly_1161; glutamate dehydrogenase (NADP+): Celly_1066.
  L-Glutamine => Ammonia. L-Glutamine + H2O <=> L-Glutamate + Ammonia (R00256, EC 3.5.1.2, 6.3.5.5). Catalysed by glutaminase: Celly_0289; carbamoyl-phosphate synthase large subunit: Celly_0164, Celly_2615; carbamoyl-phosphate synthase small subunit: Celly_2174.
  2-Oxoglutarate => L-Glutamate. L-Aspartate + 2-Oxoglutarate <=> Oxaloacetate + L-Glutamate (R00355, EC 2.6.1.1). Catalysed by aspartate aminotransferase: Celly_0582, Celly_0638.
